Achromobacter xylosoxidans GCA_003177325.1 (cristalzucsd/Achromobacter_xylosoxidans): Glycine and Serine Metabolism
Organism: Achromobacter xylosoxidans
18 reactions and 31 genes.
The model file names no subsystems; reactions are grouped by the subsystem or pathway that their identifiers have in BiGG, VMH, KEGG or MetaCyc, so a group may be only a fragment of its pathway.

1. L-threonine dehydrogenase, EC 1.1.1.103
   L-Threonine + Nicotinamide adenine dinucleotide => H+ + L-2-Amino-3-oxobutanoate + Nicotinamide adenine dinucleotide - reduced  (cytoplasm)
   Genes: G_PWV40730__46__1 [PWV40730.1]

2. Glycine C-acetyltransferase, EC 2.3.1.29, 2.3.1.37
   Acetyl-CoA + Glycine <=> L-2-Amino-3-oxobutanoate + Coenzyme A  (cytoplasm)
   Genes: G_PWV40089__46__1 [PWV40089.1]

3. Glycerate kinase, EC 2.7.1.31, 2.7.1.165
   ATP + (R)-Glycerate => D-Glycerate 2-phosphate + H+ + ADP  (cytoplasm)
   Genes: G_PWV39990__46__1 [PWV39990.1]

4. (S)-alpha-hydroxyglutarate dehydrogenase, EC 1.1.1.272, 1.1.1.399
   Nicotinamide adenine dinucleotide + (S)-2-Hydroxyglutarate <=> 2-Oxoglutarate + H+ + Nicotinamide adenine dinucleotide - reduced  (cytoplasm)
   Genes: G_PWV41583__46__1 [PWV41583.1]

5. (R)-alpha-hydroxyglutarate dehydrogenase
   Nicotinamide adenine dinucleotide + (R)-2-Hydroxyglutarate <=> 2-Oxoglutarate + H+ + Nicotinamide adenine dinucleotide - reduced  (cytoplasm)
   Genes: G_PWV41583__46__1 [PWV41583.1]

6. Phospho-L-serine phosphatase (periplasmic), EC 3.1.3.3
   H2O + O-Phospho-L-serine => L-Serine + Phosphate  (periplasm)
   Genes: G_PWV38481__46__1 [PWV38481.1] or G_PWV41868__46__1 [PWV41868.1] or G_PWV38036__46__1 [PWV38036.1]

7. N-methyltryptophan oxidase, EC 1.5.3.2
   O2 + N-Methyltryptophan + H2O => Formaldehyde + L-Tryptophan + Hydrogen peroxide  (cytoplasm)
   Genes: G_PWV38215__46__1 [PWV38215.1] or G_PWV41071__46__1 [PWV41071.1] or G_PWV42930__46__1 [PWV42930.1] or G_PWV43445__46__1 [PWV43445.1]

8. Phosphoglycerate dehydrogenase, EC 1.1.1.95
   3-Phospho-D-glycerate + Nicotinamide adenine dinucleotide => H+ + Nicotinamide adenine dinucleotide - reduced + 3-Phosphohydroxypyruvate  (cytoplasm)
   Genes: G_PWV41069__46__1 [PWV41069.1] or G_PWV41691__46__1 [PWV41691.1] or G_PWV41599__46__1 [PWV41599.1] or G_PWV41583__46__1 [PWV41583.1] or G_PWV39320__46__1 [PWV39320.1] or G_PWV38071__46__1 [PWV38071.1] or G_PWV40382__46__1 [PWV40382.1] or G_PWV40884__46__1 [PWV40884.1] or G_PWV42589__46__1 [PWV42589.1] or G_PWV42750__46__1 [PWV42750.1]

9. Phosphoserine transaminase, EC 2.6.1.52
   L-Glutamate + 3-Phosphohydroxypyruvate => 2-Oxoglutarate + O-Phospho-L-serine  (cytoplasm)
   Genes: G_PWV42842__46__1 [PWV42842.1]

10. Phosphoserine phosphatase (L-serine), EC 3.1.3.3
   O-Phospho-L-serine + H2O => L-Serine + Phosphate  (cytoplasm)
   Genes: G_PWV38481__46__1 [PWV38481.1] or G_PWV41868__46__1 [PWV41868.1] or G_PWV38036__46__1 [PWV38036.1]

11. L-serine deaminase, EC 4.3.1.15, 4.3.1.19, 4.3.1.17
   L-Serine => Ammonium + Pyruvate  (cytoplasm)
   Genes: G_PWV40977__46__1 [PWV40977.1] or G_PWV42920__46__1 [PWV42920.1]

12. Glycine hydroxymethyltransferase, reversible, EC 2.1.2.1
   L-Serine + 5,6,7,8-Tetrahydrofolate <=> 5,10-Methylenetetrahydrofolate + H2O + Glycine  (cytoplasm)
   Genes: G_PWV39615__46__1 [PWV39615.1] or G_PWV39615__46__1 [PWV39615.1]

13. 4-hydroxy-L-threonine aldolase
   4-Hydroxy-L-threonine <=> Glycine + Glycolaldehyde  (cytoplasm)
   Genes: G_PWV41777__46__1 [PWV41777.1]

14. L-serine dehydrogenase, EC 1.1.1.276
   L-Serine + Nicotinamide adenine dinucleotide phosphate <=> H+ + 2-Aminomalonate semialdehyde + Nicotinamide adenine dinucleotide phosphate - reduced  (cytoplasm)
   Genes: G_PWV40760__46__1 [PWV40760.1]

15. D-serine dehydrogenase
   Nicotinamide adenine dinucleotide phosphate + D-Serine <=> H+ + 2-Aminomalonate semialdehyde + Nicotinamide adenine dinucleotide phosphate - reduced  (cytoplasm)
   Genes: G_PWV41655__46__1 [PWV41655.1]

16. D-serine deaminase, EC 4.3.1.18
   D-Serine => Ammonium + Pyruvate  (cytoplasm)
   Genes: G_PWV41005__46__1 [PWV41005.1]

17. S-2-hydroxyglutarate oxidase
   O2 + (S)-2-Hydroxyglutarate => 2-Oxoglutarate + Hydrogen peroxide  (cytoplasm)
   Genes: G_PWV38006__46__1 [PWV38006.1]

18. Sarcosine oxidase, EC 1.5.3.1
   O2 + H2O + Sarcosine => Formaldehyde + Glycine + Hydrogen peroxide  (cytoplasm)
   Genes: G_PWV38216__46__1 [PWV38216.1] or G_PWV41072__46__1 [PWV41072.1]

Genes: G_PWV40977__46__1, G_PWV42920__46__1, G_PWV40730__46__1, G_PWV39615__46__1, G_PWV39990__46__1, G_PWV42842__46__1, G_PWV38481__46__1, G_PWV41868__46__1, G_PWV38036__46__1, G_PWV41583__46__1, G_PWV38215__46__1, G_PWV41071__46__1, G_PWV42930__46__1, G_PWV43445__46__1, G_PWV41069__46__1, G_PWV41691__46__1, G_PWV41599__46__1, G_PWV39320__46__1, G_PWV38071__46__1, G_PWV40382__46__1, G_PWV40884__46__1, G_PWV42589__46__1, G_PWV42750__46__1, G_PWV41005__46__1, G_PWV40760__46__1, G_PWV38006__46__1, G_PWV41777__46__1, G_PWV38216__46__1, G_PWV41072__46__1, G_PWV40089__46__1, G_PWV41655__46__1